Pathway: 2-Oxocarboxylic acid metabolism - Mucisphaera calidilacus
KEGG pathway mcad01210
Organism: Mucisphaera calidilacus (Prokaryotes > Bacteria > Planctomycetota > Mucisphaera)
Derived from the reference map by orthology, which does not show that the pathway is active here.
Class: Pathway map

2-Oxocarboxylic acids, also called 2-oxo acids and alpha-keto acids, are the most elementary set of metabolites that includes pyruvate (2-oxopropanoate), 2-oxobutanoate, oxaloacetate (2-oxosuccinate) and 2-oxoglutarate. This diagram illustrates the architecture of chain extension and modification reaction modules for 2-oxocarboxylic acids. The chain extension module RM001 is a tricarboxylic pathway where acetyl-CoA derived carbon is used to extend the chain length by one. The chain modification modules RM002 (including RM032) and RM033, together with a reductive amination step (RC00006 or RC00036), generate basic and branched-chain amino acids, respectively. The modification module RM030 is used in the biosynthesis of glucosinolates, a class of plant secondary metabolites, for conversion to oxime followed by addition of thio-glucose moiety. Furthermore, the chain extension from 2-oxoadipate to 2-oxosuberate is followed by coenzyme B biosynthesis in methonogenic archaea.

Valine/isoleucine biosynthesis, pyruvate => valine / 2-oxobutanoate => isoleucine (module M00019, complete in this genome)
1) Pyruvate => (S)-2-Acetolactate. (S)-2-Acetolactate + CO2 <=> 2 Pyruvate (R00226, EC 2.2.1.6). Catalysed by acetolactate synthase I/II/III large subunit: ilvB (Pan265_01440), budB (Pan265_26940); acetolactate synthase I/III small subunit: ilvH (Pan265_14650).
2) (S)-2-Acetolactate <=> 3-Hydroxy-3-methyl-2-oxobutanoic acid (R05071, EC 1.1.1.86). Catalysed by ketol-acid reductoisomerase: ilvC (Pan265_19830).
3) 3-Hydroxy-3-methyl-2-oxobutanoic acid => (R)-2,3-Dihydroxy-3-methylbutanoate. (R)-2,3-Dihydroxy-3-methylbutanoate + NADP+ <=> 3-Hydroxy-3-methyl-2-oxobutanoic acid + NADPH + H+ (R04440, EC 1.1.1.86). Catalysed by ketol-acid reductoisomerase: ilvC.
- Alternative to steps 2-3: (S)-2-Acetolactate => (R)-2,3-Dihydroxy-3-methylbutanoate. (R)-2,3-Dihydroxy-3-methylbutanoate + NADP+ <=> (S)-2-Acetolactate + NADPH + H+ (R04439, EC 1.1.1.86). Catalysed by ketol-acid reductoisomerase: ilvC.
4) (R)-2,3-Dihydroxy-3-methylbutanoate => 3-Methyl-2-oxobutanoic acid. (R)-2,3-Dihydroxy-3-methylbutanoate <=> 3-Methyl-2-oxobutanoic acid + H2O (R04441, EC 4.2.1.9). Catalysed by dihydroxy-acid dehydratase: ilvD (Pan265_07320).
5) 3-Methyl-2-oxobutanoic acid <=> L-Valine. L-Valine + 2-Oxoglutarate <=> 3-Methyl-2-oxobutanoic acid + L-Glutamate (R01214, EC 2.6.1.42). Catalysed by branched-chain amino acid aminotransferase: ilvE_1 (Pan265_00720).
6) New starting compound: 2-Oxobutanoate => (S)-2-Aceto-2-hydroxybutanoate. Pyruvate + 2-Oxobutanoate <=> (S)-2-Aceto-2-hydroxybutanoate + CO2 (R08648, EC 2.2.1.6). Catalysed by acetolactate synthase I/II/III large subunit: ilvB, budB; acetolactate synthase I/III small subunit: ilvH.
7) (S)-2-Aceto-2-hydroxybutanoate <=> (R)-3-Hydroxy-3-methyl-2-oxopentanoate (R05069, EC 1.1.1.86). Catalysed by ketol-acid reductoisomerase: ilvC.
8) (R)-3-Hydroxy-3-methyl-2-oxopentanoate => (R)-2,3-Dihydroxy-3-methylpentanoate. (R)-2,3-Dihydroxy-3-methylpentanoate + NADP+ <=> (R)-3-Hydroxy-3-methyl-2-oxopentanoate + NADPH + H+ (R05068, EC 1.1.1.86). Catalysed by ketol-acid reductoisomerase: ilvC.
9) (R)-2,3-Dihydroxy-3-methylpentanoate => (S)-3-Methyl-2-oxopentanoic acid. (R)-2,3-Dihydroxy-3-methylpentanoate <=> (S)-3-Methyl-2-oxopentanoic acid + H2O (R05070, EC 4.2.1.9). Catalysed by dihydroxy-acid dehydratase: ilvD.
10) (S)-3-Methyl-2-oxopentanoic acid <=> L-Isoleucine. L-Isoleucine + 2-Oxoglutarate <=> (S)-3-Methyl-2-oxopentanoic acid + L-Glutamate (R02199, EC 2.6.1.42). Catalysed by branched-chain amino acid aminotransferase: ilvE_1.

Citrate cycle, first carbon oxidation, oxaloacetate => 2-oxoglutarate (module M00010, complete in this genome)
1) Oxaloacetate + Acetyl-CoA => Citrate. Citrate + CoA <=> Acetyl-CoA + H2O + Oxaloacetate (R00351, EC 2.3.3.1). Catalysed by citrate synthase: gltA2 (Pan265_21070).
2) Citrate => Isocitrate. Citrate <=> cis-Aconitate + H2O (R01325, EC 4.2.1.3). Catalysed by aconitate hydratase: acn (Pan265_23480). Then: Isocitrate <=> cis-Aconitate + H2O (R01900, EC 4.2.1.3). Catalysed by aconitate hydratase: acn. Alternatively: Citrate <=> Isocitrate (R01324, EC 4.2.1.3). Catalysed by aconitate hydratase: acn.
3) Isocitrate => 2-Oxoglutarate. Isocitrate + NADP+ <=> Oxalosuccinate + NADPH + H+ (R01899, EC 1.1.1.42). Catalysed by isocitrate dehydrogenase: icd (Pan265_02470). Then: Oxalosuccinate <=> 2-Oxoglutarate + CO2 (R00268, EC 1.1.1.42). Catalysed by isocitrate dehydrogenase: icd. Alternatively: Isocitrate + NADP+ <=> 2-Oxoglutarate + CO2 + NADPH + H+ (R00267, EC 1.1.1.42). Catalysed by isocitrate dehydrogenase: icd.

Ornithine biosynthesis, glutamate => ornithine (module M00028, complete in this genome)
1) L-Glutamate => N-Acetyl-L-glutamate. Acetyl-CoA + L-Glutamate <=> CoA + N-Acetyl-L-glutamate (R00259, EC 2.3.1.1). Catalysed by amino-acid N-acetyltransferase: argA (Pan265_10540); glutamate N-acetyltransferase / amino-acid N-acetyltransferase: argJ (Pan265_17270).
2) N-Acetyl-L-glutamate => N-Acetyl-L-glutamate 5-phosphate. ATP + N-Acetyl-L-glutamate <=> ADP + N-Acetyl-L-glutamate 5-phosphate (R02649, EC 2.7.2.8). Catalysed by acetylglutamate kinase: argB (Pan265_18150).
3) N-Acetyl-L-glutamate 5-phosphate => N-Acetyl-L-glutamate 5-semialdehyde. N-Acetyl-L-glutamate 5-semialdehyde + Orthophosphate + NADP+ <=> N-Acetyl-L-glutamate 5-phosphate + NADPH + H+ (R03443, EC 1.2.1.38). Catalysed by N-acetyl-gamma-glutamyl-phosphate reductase: argC (Pan265_04830).
4) N-Acetyl-L-glutamate 5-semialdehyde => N-Acetylornithine. N-Acetylornithine + 2-Oxoglutarate <=> N-Acetyl-L-glutamate 5-semialdehyde + L-Glutamate (R02283, EC 2.6.1.11). Catalysed by acetylornithine/N-succinyldiaminopimelate aminotransferase: argD (Pan265_11030).
5) N-Acetylornithine => L-Ornithine. N-Acetylornithine + L-Glutamate <=> L-Ornithine + N-Acetyl-L-glutamate (R02282, EC 2.3.1.35). Catalysed by glutamate N-acetyltransferase / amino-acid N-acetyltransferase: argJ.

Leucine biosynthesis, 2-oxoisovalerate => 2-oxoisocaproate (module M00432, complete in this genome)
1) 3-Methyl-2-oxobutanoic acid + Acetyl-CoA => alpha-Isopropylmalate. alpha-Isopropylmalate + CoA <=> Acetyl-CoA + 3-Methyl-2-oxobutanoic acid + H2O (R01213, EC 2.3.3.13). Catalysed by 2-isopropylmalate synthase: leuA_1 (Pan265_02490), leuA_2 (Pan265_07050).
2) alpha-Isopropylmalate => (2R,3S)-3-Isopropylmalate. alpha-Isopropylmalate <=> 2-Isopropylmaleate + H2O (R03968, EC 4.2.1.33). Catalysed by 3-isopropylmalate/(R)-2-methylmalate dehydratase large subunit: dmdA (Pan265_24660); 3-isopropylmalate/(R)-2-methylmalate dehydratase small subunit: dmdB (Pan265_10400). Then: (2R,3S)-3-Isopropylmalate <=> 2-Isopropylmaleate + H2O (R04001, EC 4.2.1.33). Catalysed by 3-isopropylmalate/(R)-2-methylmalate dehydratase large subunit: dmdA; 3-isopropylmalate/(R)-2-methylmalate dehydratase small subunit: dmdB.
3) (2R,3S)-3-Isopropylmalate => 4-Methyl-2-oxopentanoate. (2R,3S)-3-Isopropylmalate + NAD+ <=> (2S)-2-Isopropyl-3-oxosuccinate + NADH + H+ (R04426, EC 1.1.1.85). Catalysed by 3-isopropylmalate dehydrogenase: leuB (Pan265_18470). Then: 4-Methyl-2-oxopentanoate + CO2 <=> (2S)-2-Isopropyl-3-oxosuccinate (R01652). Non-enzymatic.

Pyruvate oxidation, pyruvate => acetyl-CoA (module M00307, complete in this genome)
1) Pyruvate + Thiamin diphosphate => 2-(alpha-Hydroxyethyl)thiamine diphosphate. Pyruvate + Thiamin diphosphate <=> 2-(alpha-Hydroxyethyl)thiamine diphosphate + CO2 (R00014, EC 1.2.4.1, 2.2.1.6). Catalysed by pyruvate dehydrogenase E1 component subunit alpha: acoA (Pan265_27650); pyruvate dehydrogenase E1 component subunit beta: bfmBAB (Pan265_27670); acetolactate synthase I/II/III large subunit: ilvB, budB; acetolactate synthase I/III small subunit: ilvH.
2) 2-(alpha-Hydroxyethyl)thiamine diphosphate + Enzyme N6-(lipoyl)lysine <=> [Dihydrolipoyllysine-residue acetyltransferase] S-acetyldihydrolipoyllysine + Thiamin diphosphate (R03270, EC 1.2.4.1). Catalysed by pyruvate dehydrogenase E1 component subunit alpha: acoA; pyruvate dehydrogenase E1 component subunit beta: bfmBAB.
3) [Dihydrolipoyllysine-residue acetyltransferase] S-acetyldihydrolipoyllysine => Acetyl-CoA + Enzyme N6-(dihydrolipoyl)lysine. Acetyl-CoA + Enzyme N6-(dihydrolipoyl)lysine <=> CoA + [Dihydrolipoyllysine-residue acetyltransferase] S-acetyldihydrolipoyllysine (R02569, EC 2.3.1.12). Catalysed by pyruvate dehydrogenase E2 component (dihydrolipoyllysine-residue acetyltransferase): pdhC (Pan265_27680).
- Alternative to steps 1-3: Pyruvate => Acetyl-CoA. Pyruvate + CoA + NAD+ <=> Acetyl-CoA + CO2 + NADH + H+ (R00209, EC 1.2.1.104). Catalysed by pyruvate dehydrogenase E1 component subunit alpha: acoA; pyruvate dehydrogenase E1 component subunit beta: bfmBAB; dihydrolipoyl dehydrogenase: lpd_1 (Pan265_00970), lpd_2 (Pan265_18550); pyruvate dehydrogenase E2 component (dihydrolipoyllysine-residue acetyltransferase): pdhC. Alternatively: 2 Reduced ferredoxin + Acetyl-CoA + CO2 + 2 H+ <=> 2 Oxidized ferredoxin + Pyruvate + CoA (R01196, EC 1.2.7.1, 1.2.7.11). Catalysed by 2-oxoglutarate/2-oxoacid ferredoxin oxidoreductase subunit alpha: korA (Pan265_19510); 2-oxoglutarate/2-oxoacid ferredoxin oxidoreductase subunit beta: korB (Pan265_19500); pyruvate-ferredoxin/flavodoxin oxidoreductase: nifJ (Pan265_09300). Alternatively: Pyruvate + CoA + Oxidized flavodoxin <=> Acetyl-CoA + CO2 + Reduced flavodoxin (R10866, EC 1.2.8.1). Catalysed by pyruvate-ferredoxin/flavodoxin oxidoreductase: nifJ.
4) Enzyme N6-(dihydrolipoyl)lysine => Enzyme N6-(lipoyl)lysine. Enzyme N6-(dihydrolipoyl)lysine + NAD+ <=> Enzyme N6-(lipoyl)lysine + NADH + H+ (R07618, EC 1.8.1.4). Catalysed by dihydrolipoyl dehydrogenase: lpd_1, lpd_2.

Isoleucine biosynthesis, pyruvate => 2-oxobutanoate (module M00535, partly present)
1) Pyruvate => (R)-2-Methylmalate. Reaction R07399. No gene is listed for this step.
2) (R)-2-Methylmalate => 2-Methylmaleate. (R)-2-Methylmalate <=> 2-Methylmaleate + H2O (R03896, EC 4.2.1.35). Catalysed by 3-isopropylmalate/(R)-2-methylmalate dehydratase large subunit: dmdA; 3-isopropylmalate/(R)-2-methylmalate dehydratase small subunit: dmdB.
3) 2-Methylmaleate => D-erythro-3-Methylmalate. 2-Methylmaleate + H2O <=> D-erythro-3-Methylmalate (R03898, EC 4.2.1.35). Catalysed by 3-isopropylmalate/(R)-2-methylmalate dehydratase large subunit: dmdA; 3-isopropylmalate/(R)-2-methylmalate dehydratase small subunit: dmdB.
4) D-erythro-3-Methylmalate => 2-Oxobutanoate. 2-Oxobutanoate + CO2 + NADH + H+ <=> D-erythro-3-Methylmalate + NAD+ (R00994, EC 1.1.1.85). Catalysed by 3-isopropylmalate dehydrogenase: leuB.

Further reactions
- L-Aspartate => 4-Phospho-L-aspartate. ATP + L-Aspartate <=> ADP + 4-Phospho-L-aspartate (R00480, EC 2.7.2.4). Catalysed by aspartate kinase: yclM (Pan265_07470).
- 4-Phospho-L-aspartate => L-Aspartate 4-semialdehyde. L-Aspartate 4-semialdehyde + Orthophosphate + NADP+ <=> 4-Phospho-L-aspartate + NADPH + H+ (R02291, EC 1.2.1.11). Catalysed by aspartate-semialdehyde dehydrogenase: asd2 (Pan265_07270).
- 2-Oxoglutarate => Succinyl-CoA. 2 Reduced ferredoxin + Succinyl-CoA + CO2 + 2 H+ <=> 2 Oxidized ferredoxin + 2-Oxoglutarate + CoA (R01197, EC 1.2.7.11, 1.2.7.3). Catalysed by 2-oxoglutarate/2-oxoacid ferredoxin oxidoreductase subunit alpha: korA; 2-oxoglutarate/2-oxoacid ferredoxin oxidoreductase subunit beta: korB.
- 2-Oxoglutarate => Succinyl-CoA. 2-Oxoglutarate + CoA + NAD+ <=> Succinyl-CoA + CO2 + NADH + H+ (R08549, EC 1.2.1.105). Catalysed by 2-oxoglutarate dehydrogenase E1 component: sucA (Pan265_00950); dihydrolipoyl dehydrogenase: lpd_1, lpd_2; 2-oxoglutarate dehydrogenase E2 component (dihydrolipoamide succinyltransferase): sucB (Pan265_00960).
- 2-Oxoadipate => Glutaryl-CoA. 2-Oxoadipate + CoA + NAD+ <=> Glutaryl-CoA + CO2 + NADH + H+ (R01933, EC 1.2.1.-). Catalysed by dihydrolipoyl dehydrogenase: lpd_1, lpd_2; 2-oxoglutarate dehydrogenase E2 component (dihydrolipoamide succinyltransferase): sucB.
- 3-Methyl-2-oxobutanoic acid => 2-Methylpropanoyl-CoA. 3-Methyl-2-oxobutanoic acid + CoA + NAD+ <=> 2-Methylpropanoyl-CoA + CO2 + NADH + H+ (R01210, EC 1.2.1.25). Catalysed by dihydrolipoyl dehydrogenase: lpd_1, lpd_2.
- 2-Oxobutanoate <=> (S)-2-Aminobutanoate. (S)-2-Aminobutanoate + 2-Oxoglutarate <=> 2-Oxobutanoate + L-Glutamate (R10991, EC 2.6.1.42). Catalysed by branched-chain amino acid aminotransferase: ilvE_1.
- (S)-3-Methyl-2-oxopentanoic acid => (S)-2-Methylbutanoyl-CoA. (S)-3-Methyl-2-oxopentanoic acid + CoA + NAD+ <=> (S)-2-Methylbutanoyl-CoA + CO2 + NADH + H+ (R03171, EC 1.2.1.25). Catalysed by dihydrolipoyl dehydrogenase: lpd_1, lpd_2.
- alpha-Isopropylmalate => (2R,3S)-3-Isopropylmalate. (2R,3S)-3-Isopropylmalate <=> alpha-Isopropylmalate (R10170, EC 4.2.1.33). Catalysed by 3-isopropylmalate/(R)-2-methylmalate dehydratase large subunit: dmdA; 3-isopropylmalate/(R)-2-methylmalate dehydratase small subunit: dmdB.
- (2R,3S)-3-Isopropylmalate => 4-Methyl-2-oxopentanoate. (2R,3S)-3-Isopropylmalate + NAD+ <=> 4-Methyl-2-oxopentanoate + CO2 + NADH + H+ (R10052, EC 1.1.1.85). Catalysed by 3-isopropylmalate dehydrogenase: leuB.
- 4-Methyl-2-oxopentanoate <=> L-Leucine. L-Leucine + 2-Oxoglutarate <=> 4-Methyl-2-oxopentanoate + L-Glutamate (R01090, EC 2.6.1.42). Catalysed by branched-chain amino acid aminotransferase: ilvE_1.
- 4-Methyl-2-oxopentanoate => 3-Methylbutanoyl-CoA. 4-Methyl-2-oxopentanoate + CoA + NAD+ <=> 3-Methylbutanoyl-CoA + CO2 + NADH + H+ (R01651, EC 1.2.1.25). Catalysed by dihydrolipoyl dehydrogenase: lpd_1, lpd_2.
- 2-(2'-Methylthio)ethylmalic acid <=> 3-(2'-Methylthio)ethylmalic acid (R08620, EC 4.2.1.170). Catalysed by 3-isopropylmalate/(R)-2-methylmalate dehydratase large subunit: dmdA.
- Links 2-Oxo-5-methylthiopentanoic acid and Homomethionine. 2-Oxo-5-methylthiopentanoic acid + L-Amino acid <=> Homomethionine + 2-Oxo acid (R08622, EC 2.6.1.-). Catalysed by branched-chain amino acid aminotransferase: ilvE_1.
- 2-(3'-Methylthio)propylmalic acid <=> 3-(3'-Methylthio)propylmalic acid (R08624, EC 4.2.1.170). Catalysed by 3-isopropylmalate/(R)-2-methylmalate dehydratase large subunit: dmdA.
- Links 2-Oxo-6-methylthiohexanoic acid and Dihomomethionine. 2-Oxo-6-methylthiohexanoic acid + L-Amino acid <=> Dihomomethionine + 2-Oxo acid (R08626, EC 2.6.1.-). Catalysed by branched-chain amino acid aminotransferase: ilvE_1.
- 2-(4'-Methylthio)butylmalic acid <=> 3-(4'-Methylthio)butylmalic acid (R08628, EC 4.2.1.170). Catalysed by 3-isopropylmalate/(R)-2-methylmalate dehydratase large subunit: dmdA.
- 2-(5'-Methylthio)pentylmalic acid <=> 3-(5'-Methylthio)pentylmalic acid (R08634, EC 4.2.1.170). Catalysed by 3-isopropylmalate/(R)-2-methylmalate dehydratase large subunit: dmdA.
- 2-(6'-Methylthio)hexylmalic acid <=> 3-(6'-Methylthio)hexylmalic acid (R08641, EC 4.2.1.170). Catalysed by 3-isopropylmalate/(R)-2-methylmalate dehydratase large subunit: dmdA.
- 2-(7'-Methylthio)heptylmalic acid <=> 3-(7'-Methylthio)heptylmalic acid (R08645, EC 4.2.1.170). Catalysed by 3-isopropylmalate/(R)-2-methylmalate dehydratase large subunit: dmdA.

Modules complete in this genome
- Valine/isoleucine biosynthesis, pyruvate => valine / 2-oxobutanoate => isoleucine (M00019)
- Ornithine biosynthesis, glutamate => ornithine (M00028)
- Citrate cycle, first carbon oxidation, oxaloacetate => 2-oxoglutarate (M00010)
- Citrate cycle, second carbon oxidation, 2-oxoglutarate => oxaloacetate (M00011)
- Leucine biosynthesis, 2-oxoisovalerate => 2-oxoisocaproate (M00432)
- Pyruvate oxidation, pyruvate => acetyl-CoA (M00307)
